A KEGG organism pathway
Organism: Methylomonas sp. DH-1 (Prokaryotes > Bacteria > other Gammaproteobacteria > Methylomonas)
Derived from the reference map by orthology, which does not show that the pathway is active here.
Only part of this genome's gene assignments is listed here.

[Reaction sequence 1]
1) UDP-glucose => UDP-glucuronate. UDP-glucose + H2O + 2 NAD+ <=> UDP-glucuronate + 2 NADH + 2 H+ (R00286, EC 1.1.1.22). Catalysed by UDPglucose 6-dehydrogenase: AYM39_20050.
2) UDP-glucuronate <=> UDP-D-galacturonate (R01385, EC 5.1.3.6). Catalysed by UDP-glucuronate 4-epimerase: AYM39_12980.

This pathway is Ascorbate and aldarate metabolism - Methylomonas sp. DH-1.
KEGG pathway mdh00053
Class: Metabolism > Carbohydrate metabolism

[Modules complete in this genome]
- UDP-GlcA/GalA biosynthesis, UDP-Glc => UDP-GlcA => UDP-GalA (M00999)
